Carotenoid biosynthesis in Emticicia oligotrophica (strain DSM 17448 / GPTSA100-15)
Subsystem of Path2Models BMID000000142553, a genome-scale metabolic model of Emticicia oligotrophica (strain DSM 17448 / GPTSA100-15). It holds 19 reactions and 3 genes.
The model assigns no subsystems; reactions are grouped by the KEGG pathway of their KEGG reaction, so a group may be only a fragment of its pathway. Arrows are two-way because the pipeline did not curate directions.

1. alpha-cryptoxanthin,NADH:oxygen 3-oxidoreductase, EC 1.14.13.129
   H2O + lutein + NAD(+) <=> H(+) + NADH(2-) + alpha-cryptoxanthin + dioxygen  (intracellular)
   Genes: Emtol_1191

2. echinenone,NADH:oxygen 3'-oxidoreductase, EC 1.14.13.129
   H2O + 3'-hydroxyechinenone + NAD(+) <=> H(+) + NADH(2-) + echinenone + dioxygen  (intracellular)
   Genes: Emtol_1191

3. echinenone,NADH:oxygen 3-oxidoreductase, EC 1.14.13.129
   H2O + 3-hydroxyechinenone + NAD(+) <=> H(+) + NADH(2-) + echinenone + dioxygen  (intracellular)
   Genes: Emtol_1191

4. canthaxanthin,NADH:oxygen 3-oxidoreductase, EC 1.14.13.129
   H2O + adonirubin + NAD(+) <=> H(+) + NADH(2-) + canthaxanthin + dioxygen  (intracellular)
   Genes: Emtol_1191

5. phoenicoxanthin,NADH:oxygen 3'-oxidoreductase, EC 1.14.13.129
   H2O + astaxanthin + NAD(+) <=> H(+) + NADH(2-) + adonirubin + dioxygen  (intracellular)
   Genes: Emtol_1191

6. 3'-hydroxyechinenone,NADH:oxygen 3-oxidoreductase, EC 1.14.13.129
   H2O + adonixanthin + NAD(+) <=> H(+) + NADH(2-) + 3'-hydroxyechinenone + dioxygen  (intracellular)
   Genes: Emtol_1191

7. 3-hydroxyechinenone,NADH:oxygen 3'-oxidoreductase, EC 1.14.13.129
   H2O + adonixanthin + NAD(+) <=> H(+) + NADH(2-) + dioxygen + 3-hydroxyechinenone  (intracellular)
   Genes: Emtol_1191

8. beta-cryptoxanthin,NADH:oxygen 3'-oxidoreductase, EC 1.14.13.129
   H2O + zeaxanthin + NAD(+) <=> H(+) + NADH(2-) + beta-cryptoxanthin + dioxygen  (intracellular)
   Genes: Emtol_1191

9. beta-carotene,NADH:oxygen 3-oxidoreductase, EC 1.14.13.129
   beta-cryptoxanthin + H2O + NAD(+) <=> H(+) + NADH(2-) + dioxygen + all-trans-beta-carotene  (intracellular)
   Genes: Emtol_1191

10. carotenoid beta-end group lyase (decyclizing), EC 5.5.1.19
   all-trans-beta-carotene <=> gamma-carotene  (intracellular)
   Genes: Emtol_4266

11. carotenoid beta-end group lyase (decyclizing), EC 5.5.1.19
   lycopene <=> gamma-carotene  (intracellular)
   Genes: Emtol_4266

12. alpha-carotene,NADH:oxygen 3-oxidoreductase, EC 1.14.13.129
   H2O + NAD(+) + zeinoxanthin <=> H(+) + NADH(2-) + alpha-carotene + dioxygen  (intracellular)
   Genes: Emtol_1191

13. carotenoid beta-end group lyase (decyclizing), EC 5.5.1.-, 5.5.1.19
   delta-carotene <=> alpha-carotene  (intracellular)
   Genes: Emtol_4266

14. Neurosporene, hydrogen-donor:oxygen oxidoreductase, EC 1.3.5.6, 1.3.99.26, 1.3.99.30, 1.3.99.31
   2 H2O + lycopene + an oxidized electron acceptor <=> AH2 + dioxygen + neurosporene  (intracellular)
   Genes: Emtol_1508

15. 15-cis-phytoene:acceptor oxidoreductase, EC 1.3.99.-, 1.3.99.28, 1.3.99.29, 1.3.99.30, 1.3.99.31
   15-cis-phytoene + an oxidized electron acceptor <=> all-trans-phytofluene + AH2  (intracellular)
   Genes: Emtol_1508

16. 15-cis-phytoene:acceptor oxidoreductase, EC 1.3.5.5, 1.3.99.-, 1.3.99.28, 1.3.99.29, 1.3.99.30, 1.3.99.31
   all-trans-zeta-carotene + AH2 <=> all-trans-phytofluene + an oxidized electron acceptor  (intracellular)
   Genes: Emtol_1508

17. zeta-Carotene, hydrogen-donor:oxygen oxidoreductase, EC 1.3.5.6, 1.3.99.26, 1.3.99.28, 1.3.99.30, 1.3.99.31
   2 H2O + an oxidized electron acceptor + neurosporene <=> all-trans-zeta-carotene + AH2 + dioxygen  (intracellular)
   Genes: Emtol_1508

18. carotenoid beta-end group lyase (decyclizing), EC 5.5.1.-, 5.5.1.19
   neurosporene <=> beta-zeacarotene  (intracellular)
   Genes: Emtol_4266

19. carotenoid beta-end group lyase (decyclizing), EC 5.5.1.19
   beta-zeacarotene <=> 7,8-Dihydro-beta-carotene  (intracellular)
   Genes: Emtol_4266

Genes: Emtol_4266, Emtol_1191, Emtol_1508